AGORA2 Bacillus licheniformis ATCC 14580: Valine, leucine, and isoleucine metabolism
Organism: Bacillus licheniformis ATCC 14580
43 reactions and 40 genes.

- 2-methylbutanoyl-CoA(4-) + dihydrolipoamide <-> S-(2-Methylbutanoyl)-dihydrolipoamide + CoA in the cytosol. (S)-2-methylbutanoyl-CoA:enzyme N6-(dihydrolipoyl)lysine S-(2-methylbutanoyl)transferase (EC 2.3.1.168), encoded by g.649.peg.1858. MetaNetX MNXR80058.
- dihydrolipoamide + Isovaleryl-CoA <-> S-(2-Methylbutanoyl)-dihydrolipoamide + CoA in the cytosol. 3-methylbutanoyl-CoA:enzyme N6-(dihydrolipoyl)lysine (EC 2.3.1.168), encoded by g.649.peg.1858. MetaNetX MNXR80105.
- 2-Methyl-1-hydroxybutyl-TPP + lipoamide <-> S-(2-Methylbutanoyl)-dihydrolipoamide + Thiamine diphosphate in the cytosol. LPAMMBT2 (EC 1.2.4.4), encoded by g.649.peg.1487 and g.649.peg.1622. MetaNetX MNXR80309.
- 3-methyl-2-oxobutanoate + H+ + Thiamine diphosphate -> 2-Methyl-1-hydroxypropyl-TPP + CO2 in the cytosol. Branched-chain alpha-keto acid dehydrogenase, E1 component, beta subunit (EC 1.2.4.4), encoded by g.649.peg.1487 and g.649.peg.1622. MetaNetX MNXR75110.
- 2-Methyl-1-hydroxypropyl-TPP + lipoamide <-> S-(2-Methylpropanoyl)-dihydrolipoamide + Thiamine diphosphate in the cytosol. LPAMMPT (EC 1.2.4.4), encoded by g.649.peg.1487 and g.649.peg.1622. MetaNetX MNXR80306.
- dihydrolipoamide + isobutyryl-CoA(4-) <-> S-(2-Methylpropanoyl)-dihydrolipoamide + CoA in the cytosol. 2-methylpropanoyl-coa[c]:enzyme N6-(dihydrolipoyl)lysine (EC 2.3.1.168), encoded by g.649.peg.1858. MetaNetX MNXR79575.
- 3-methyl-2-oxopentanoate + H+ + Thiamine diphosphate -> 2-Methyl-1-hydroxybutyl-TPP + CO2 in the cytosol. 3 methyl 2 oxopentanoate decarboxylase (EC 1.2.4.4), encoded by g.649.peg.1622 and g.649.peg.1487. MetaNetX MNXR80308.
- 4-methyl-2-oxopentanoate + H+ + Thiamine diphosphate -> 3-Methyl-1-hydroxybutyl-TPP + CO2 in the cytosol. 4-methyl-2-oxopentanoate decarboxylase (EC 1.2.4.4), encoded by g.649.peg.1487 and g.649.peg.1622. MetaNetX MNXR75112.
- 3-Methyl-1-hydroxybutyl-TPP + lipoamide <-> S-(3-Methylbutanoyl)-dihydrolipoamide + Thiamine diphosphate in the cytosol. LPAMMBT (EC 1.2.4.4), encoded by g.649.peg.1487 and g.649.peg.1622. MetaNetX MNXR80307.
- 2-Oxobutanoate + Hydroxy ethyl Thiamin diphosphate <-> (S)-2-Aceto-2-hydroxybutanoate + Thiamine diphosphate in the cytosol. (S)-2-Aceto-2-hydroxybutanoate pyruvate-lyase (carboxylating) (EC 2.2.1.6), encoded by 279010.5.peg.3310 or 279010.5.peg.3311 or 279010.5.peg.4040. MetaNetX MNXR79679.
- (S)-2-Aceto-2-hydroxybutanoate <-> (R)-3-Hydroxy-3-methyl-2-oxopentanoate in the cytosol. (S)-2-Aceto-2-hydroxybutanoate isomerase (EC 1.1.1.86, 5.4.99.3), encoded by g.649.peg.2643 or g.649.peg.2643. MetaNetX MNXR76597.
- (R)-2,3-Dihydroxy-3-methylpentanoate + NADP+ <-> (R)-3-Hydroxy-3-methyl-2-oxopentanoate + H+ + NADPH in the cytosol. (R)-2,3-Dihydroxy-3-methylpentanoate:NADP+ oxidoreductase (EC 1.1.1.86), encoded by g.649.peg.2643 or g.649.peg.2643. MetaNetX MNXR83171.
- (S)-2-Aceto-2-hydroxybutanoate + H+ + NADPH <-> (R)-2,3-Dihydroxy-3-methylpentanoate + NADP+ in the cytosol. ketol-acid reductoisomerase (2-Acetolactate) (EC 1.1.1.86), encoded by 279010.5.peg.3309.
- (R)-2,3-Dihydroxy-3-methylpentanoate -> 3-methyl-2-oxopentanoate + H2O in the cytosol. Dihydroxy-acid dehydratase (2,3-dihydroxy-3-methylpentanoate) (EC 4.2.1.9), encoded by 279010.5.peg.175. MetaNetX MNXR79704.
- 2-Oxoglutarate + L-isoleucine <-> 3-methyl-2-oxopentanoate + L-glutamate in the cytosol. Isoleucine Transaminase (EC 2.6.1.42), encoded by 279010.5.peg.3312 or 279010.5.peg.3394. Rhea 24804; KEGG R02199; MetaNetX MNXR96228.
- 2-Oxoglutarate + L-leucine <-> 4-methyl-2-oxopentanoate + L-glutamate in the cytosol. Leucine Transaminase (EC 2.6.1.42, 2.6.1.6, 2.6.1.67), encoded by 279010.5.peg.3312 or 279010.5.peg.3394. Rhea 18324; KEGG R01090; MetaNetX MNXR96229.
- 2-Oxoglutarate + L-valine <-> 3-methyl-2-oxobutanoate + L-glutamate in the cytosol. Valine Transaminase (EC 2.6.1.42, 2.6.1.6), encoded by 279010.5.peg.3312 or 279010.5.peg.3394. KEGG R01214; MetaNetX MNXR96230.
- 3-Carboxy-3-hydroxy-4-methylpentanoate + CoA + H+ <-> 3-methyl-2-oxobutanoate + Acetyl-CoA + H2O in the cytosol. 3-methyl-2-oxobutanoate synthase (EC 2.3.3.13, 4.1.3.12), encoded by 279010.5.peg.3308. MetaNetX MNXR3135.
- H2O + NAD+ + L-valine <-> 3-methyl-2-oxobutanoate + H+ + NADH + Ammonium in the cytosol. Valine dehydrogenase (NAD+) (EC 1.4.1.23), encoded by g.649.peg.1754. MetaNetX MNXR93715.
- Pyruvate + L-valine <-> 3-methyl-2-oxobutanoate + L-alanine in the cytosol. Valine-pyruvate aminotransferase, reversible (EC 2.6.1.66), encoded by 279010.5.peg.3945. MetaNetX MNXR5342.
- H+ + Pyruvate + Thiamine diphosphate -> CO2 + Hydroxy ethyl Thiamin diphosphate in the cytosol. pyruvatethiamin diphosphate acetaldehydetransferase (EC 2.2.1.6), encoded by 279010.5.peg.3310 or 279010.5.peg.3311 or 279010.5.peg.4040. MetaNetX MNXR73600.
- (S)-2-Acetolactate + Thiamine diphosphate <-> Hydroxy ethyl Thiamin diphosphate + Pyruvate in the cytosol. 2-Acetolactate pyruvate-lyase (carboxylating) (EC 2.2.1.6), encoded by 279010.5.peg.3310 or 279010.5.peg.3311 or 279010.5.peg.4040. MetaNetX MNXR70454.
- S-Acetyldihydrolipoamide + Thiamine diphosphate -> Hydroxy ethyl Thiamin diphosphate + lipoamide in the cytosol. Lipoamide synthase (EC 1.2.4.1), encoded by g.649.peg.706 and g.649.peg.258. MetaNetX MNXR79609.
- (S)-3-Hydroxyisobutyryl-CoA + H2O -> 3-hydroxy-2-methylpropanoate + CoA + H+ in the cytosol. 3-hydroxyisobutyryl-CoA hydrolase (EC 3.1.2.4), encoded by (g.649.peg.1234 or g.649.peg.1411) or (g.649.peg.1234 or g.649.peg.1411). MetaNetX MNXR32754.
- 3-hydroxy-2-methylpropanoate + NAD+ -> 2-methyl-3-oxopropanoate + H+ + NADH in the cytosol. 3 hydroxyisobutyrate dehydrogenase (EC 1.1.1.31), encoded by g.649.peg.1525 or g.649.peg.2392 or g.649.peg.1525. MetaNetX MNXR2960.
- 2-methyl-3-oxopropanoate + CoA + NAD+ -> CO2 + NADH + Propanoyl-CoA in the cytosol. methylmalonate-semialdehyde dehydrogenase (EC 1.2.1.27), encoded by g.649.peg.3562 or g.649.peg.1969. MetaNetX MNXR3609.
- 2 2-methylbutanoyl-CoA(4-) + O2 -> 2 2-methylcrotonoyl-CoA(4-) + 2 H2O in the cytosol. (S)-2-methylbutanoyl-CoA:oxygen 2,3-oxidoreductase (EC 1.3.8.1), encoded by g.649.peg.3286 or g.649.peg.1744 or g.649.peg.3601 or g.649.peg.3403 or g.649.peg.2824. MetaNetX MNXR79601.
- FAD + Isovaleryl-CoA <-> 3-methylbut-2-enoyl-CoA(4-) + FADH2 in the cytosol. 3-Methylbutanoyl-CoA:(acceptor) 2,3-oxidoreductase (EC 1.3.8.4), encoded by g.649.peg.1909. MetaNetX MNXR81484.
- 3-methylbut-2-enoyl-CoA(4-) + ATP + Bicarbonate <-> trans-3-methylglutaconyl-CoA(5-) + ADP + H+ + phosphate in the cytosol. Methylcrotonyl-CoA carboxylase (EC 6.4.1.4), encoded by g.649.peg.1012 and g.649.peg.1958. MetaNetX MNXR3438.
- Hydroxymethylglutaryl-CoA <-> trans-3-methylglutaconyl-CoA(5-) + H2O in the cytosol. (S)-3-Hydroxy-3-methylglutaryl-CoA hydro-lyase (EC 4.2.1.18), encoded by g.649.peg.1747 or g.649.peg.1747. MetaNetX MNXR3519.
- 2 isobutyryl-CoA(4-) + O2 -> 2 2-Methylprop-2-enoyl-CoA + 2 H2O in the cytosol. acyl-CoA dehydrogenase (Isobutiryl-CoA) (EC 1.3.8.1), encoded by g.649.peg.3601 or g.649.peg.1744 or g.649.peg.3286 or g.649.peg.2824 or g.649.peg.3403. MetaNetX MNXR428.
- (R)-2,3-Dihydroxy-3-methylbutanoate -> 3-methyl-2-oxobutanoate + H2O in the cytosol. dihydroxy-acid dehydratase (2,3-dihydroxy-3-methylbutanoate) (EC 4.2.1.9), encoded by 279010.5.peg.175. MetaNetX MNXR68691.
- 3-Carboxy-2-hydroxy-4-methylpentanoate + NAD+ <-> 3-Carboxy-4-methyl-2-oxopentanoate + H+ + NADH in the cytosol. 3-isopropylmalate dehydrogenase (EC 1.1.1.85), encoded by 279010.5.peg.3307. MetaNetX MNXR3132.
- 3-Carboxy-4-methyl-2-oxopentanoate + H+ -> 4-methyl-2-oxopentanoate + CO2 in the cytosol. 2-Oxo-4-methyl-3-carboxypentanoate decarboxylation (EC 1.1.1.85), encoded by g.649.peg.2502. MetaNetX MNXR3962.
- 3-Carboxy-2-hydroxy-4-methylpentanoate <-> 2-Isopropylmaleate + H2O in the cytosol. 3-isopropylmalate dehydratase (EC 4.2.1.33), encoded by 279010.5.peg.3305 or 279010.5.peg.3306. MetaNetX MNXR3134.
- 2-Isopropylmaleate + H2O <-> 3-Carboxy-3-hydroxy-4-methylpentanoate in the cytosol. 2-isopropylmalate hydratase (EC 4.2.1.33), encoded by g.649.peg.2800 or g.649.peg.2668 or (g.649.peg.2800 and g.649.peg.2668). MetaNetX MNXR3133.
- (R)-2,3-Dihydroxy-3-methylbutanoate + NADP+ <-> (S)-2-Acetolactate + H+ + NADPH in the cytosol. ketol-acid reductoisomerase (2,3-dihydroxy-3-methylbutanoate) (EC 1.1.1.86), encoded by 279010.5.peg.3309. MetaNetX MNXR69294.
- (S)-2-Acetolactate <-> 2-Oxo-3-hydroxyisovalerate in the cytosol. (S)-2-Acetolactate isomerase (EC 5.4.99.3, 1.1.1.86), encoded by g.649.peg.2643. MetaNetX MNXR74397.
- (R)-2,3-Dihydroxy-3-methylbutanoate + NADP+ <-> 2-Oxo-3-hydroxyisovalerate + H+ + NADPH in the cytosol. ketol-acid reductoisomerase (2,3-dihydroxy-3-methylbutanoate) (EC 1.1.1.86), encoded by 279010.5.peg.3309. MetaNetX MNXR74267.
- H2O + L-leucine + NAD+ -> 4-methyl-2-oxopentanoate + H+ + NADH + Ammonium in the cytosol. L-leucine:NAD+ oxidoreductase(deaminating) irreversible, encoded by 279010.5.peg.428.
- H2O + L-isoleucine + NAD+ -> 3-methyl-2-oxopentanoate + H+ + NADH + Ammonium in the cytosol. ile-L[c]:nad[c]+ oxidoreductase(deaminating) irreversible, encoded by 279010.5.peg.428.
- 2-methylacetoacetyl-CoA(4-) + CoA -> Acetyl-CoA + Propanoyl-CoA in the cytosol. 2-Methylacetyl-CoA thiolase (EC 2.3.1.16), encoded by g.649.peg.3411 or g.649.peg.2256. MetaNetX MNXR342.
- CoA + 3-oxopropanoate + NAD+ -> Acetyl-CoA + CO2 + NADH in the cytosol. methylmalonate-semialdehyde dehydrogenase (malonic semialdehyde) (EC 1.2.1.27), encoded by g.649.peg.3562 or g.649.peg.1969. MetaNetX MNXR3607.

Genes: g.649.peg.2643, g.649.peg.1858, g.649.peg.1234, g.649.peg.1411, g.649.peg.1487, g.649.peg.1622, 279010.5.peg.3308, 279010.5.peg.3310, 279010.5.peg.3311, 279010.5.peg.4040, g.649.peg.3286, g.649.peg.1744, g.649.peg.3601, g.649.peg.3403, g.649.peg.2824, g.649.peg.1909, 279010.5.peg.175, g.649.peg.1525, g.649.peg.2392, 279010.5.peg.3312, 279010.5.peg.3394, 279010.5.peg.3307, 279010.5.peg.3305, 279010.5.peg.3306, g.649.peg.2800, g.649.peg.2668, 279010.5.peg.3309, 279010.5.peg.428, g.649.peg.706, g.649.peg.258, g.649.peg.1754, g.649.peg.3411, g.649.peg.2256, g.649.peg.1012, g.649.peg.1958, g.649.peg.1747, g.649.peg.3562, g.649.peg.1969, g.649.peg.2502, 279010.5.peg.3945